Lactobacillus plantarum subsp. plantarum ATCC 14917 = JCM 1149 = CGMCC 1.2437 (Tjmoutinho/Lactobacillus): Nicotinate and nicotinamide metabolism
Organism: Lactiplantibacillus plantarum subsp. plantarum ATCC 14917 = JCM 1149 = CGMCC 1.2437
8 reactions and 9 genes.
The model file names no subsystems; reactions are grouped by the subsystem or pathway that their identifiers have in BiGG, VMH, KEGG or MetaCyc, so a group may be only a fragment of its pathway.

1. Nicotinamide amidohydrolase, EC 3.5.1.19, 3.5.1.4
   H2O + Nicotinamide => NH3 + Niacin  (cytosol)
   Genes: 525338_._16_._peg_._1998

2. Nicotinate D-ribonucleotide:diphosphate phosphoribosyltransferase, EC 2.4.2.11
   PPi + Nicotinate ribonucleotide <=> PRPP + Niacin  (cytosol)
   Genes: 525338_._16_._peg_._2124 or 525338_._16_._peg_._746

3. Nicotinate-nucleotide:pyrophosphate phosphoribosyltransferase (carboxylating), EC 2.4.2.19
   H+ + PRPP + Quinolinate => CO2 + PPi + Nicotinate ribonucleotide  (cytosol)
   Genes: 525338_._16_._peg_._838

4. ATP:nicotinamide-nucleotide adenylyltransferase, EC 2.7.7.1, 2.7.7.18
   ATP + Nicotinate ribonucleotide <=> PPi + Deamido-NAD  (cytosol)
   Genes: 525338_._16_._peg_._2694 or 525338_._16_._peg_._2694

5. deamido-NAD+:ammonia ligase (AMP-forming), EC 6.3.1.5, 6.3.5.1
   ATP + NH3 + Deamido-NAD => NAD + PPi + AMP + 2 H+  (cytosol)
   Genes: 525338_._16_._peg_._745

6. ATP:N-ribosylnicotinamide 5'-phosphotransferase, EC 2.7.1.22
   ATP + N-Ribosylnicotinamide <=> ADP + H+ + Nicotinamide ribonucleotide  (cytosol)
   Genes: 525338_._16_._peg_._1514 or 525338_._16_._peg_._2224

7. ATP:nicotinamide-nucleotide adenylyltransferase, EC 2.7.7.1, 2.7.7.18
   ATP + Nicotinamide ribonucleotide <=> NAD + PPi  (cytosol)
   Genes: 525338_._16_._peg_._2694

8. ATP:NAD+ 2'-phosphotransferase, EC 2.7.1.23
   ATP + NAD <=> NADP + ADP + H+  (cytosol)
   Genes: 525338_._16_._peg_._1132

Genes: 525338_._16_._peg_._838, 525338_._16_._peg_._1998, 525338_._16_._peg_._2694, 525338_._16_._peg_._2124, 525338_._16_._peg_._746, 525338_._16_._peg_._1514, 525338_._16_._peg_._2224, 525338_._16_._peg_._1132, 525338_._16_._peg_._745